Path2Models BMID000000141974: Isoquinoline alkaloid biosynthesis
Organism: Tolumonas auensis (strain DSM 9187 / TA4)
2 reactions and 4 genes.
The model assigns no subsystems; reactions are grouped by the KEGG pathway of their KEGG reaction, so a group may be only a fragment of its pathway. Arrows are two-way because the pipeline did not curate directions.

reaction | equation | compartment | EC | gene rule | PMID
L-tyrosine:2-oxoglutarate aminotransferase | 2-oxoglutarate + L-tyrosine zwitterion <-> 3-(4-hydroxyphenyl)pyruvate + L-glutamate | intracellular | 2.6.1.1, 2.6.1.5, 2.6.1.57, 2.6.1.9 | Tola_1737 or Tola_1467 or Tola_1524 or MetaCyc_GHEF_1575_MONOMER | -
L-Tyrosine:oxygen oxidoreductase (deaminating) | H(+) + H2O + dioxygen + L-tyrosine zwitterion <-> H(+) + NH4(+) + 3-(4-hydroxyphenyl)pyruvate + hydrogen peroxide | intracellular | 1.4.3.2 | Tola_1467 or Tola_1524 or Tola_1737 | -

Genes: Tola_1737, Tola_1467, Tola_1524, MetaCyc_GHEF_1575_MONOMER